Model Exported from COBRA Toolbox (hongzhonglu/yeast_GEM_multi_omics_analysis): Inositol phosphate metabolism
Organism: Saccharomyces cerevisiae S288C
102 reactions and 14 genes.

reaction | equation | compartment | EC | gene rule | PMID
r_0073: 4PP-IP5 depyrophosphorylation to IP6 | 4-diphospho-1D-myo-inositol pentakisphosphate + H2O => H+ + myo-inositol hexakisphosphate + phosphate | cytoplasm | - | VIP1 [YLR410W] or DDP1 [YOR163W] | -
r_0082: 5-diphosphoinositol-1,2,3,4,6-pentakisphosphate diphosphohydrolase | 5-diphospho-1D-myo-inositol pentakisphosphate + H2O => H+ + myo-inositol hexakisphosphate + phosphate | cytoplasm | - | DDP1 [YOR163W] | -
r_0092: 6PP-IP5 depyrophosphorylation to IP6 | 6-diphospho-1D-myo-inositol pentakisphosphate + H2O => H+ + myo-inositol hexakisphosphate + phosphate | cytoplasm | - | VIP1 [YLR410W] or DDP1 [YOR163W] | -
r_0357: diphosphoinositol-1,3,4,6-tetrakisphosphate diphosphohydrolase | 5,6-bis(diphospho)-1D-myo-inositol tetrakisphosphate + 3 H2O => 3 H+ + myo-inositol 1,3,4,5,6-pentakisphosphate + 3 phosphate | cytoplasm | - | DDP1 [YOR163W] | -
r_0758: myo-inositol-1-phosphate synthase | D-glucose 6-phosphate => 1D-myo-inositol 1-phosphate | cytoplasm | - | INO1 [YJL153C] | -
r_0757: myo-inositol 1-phosphatase | 1D-myo-inositol 1-phosphate + H2O => myo-inositol + phosphate | cytoplasm | - | INM2 [YDR287W] or INM1 [YHR046C] | -
r_2454: PI synthase (1-16:0, 2-16:1), ER membrane | CDP-diacylglycerol (1-16:0, 2-16:1) + myo-inositol => 2 H+ + CMP + 1-phosphatidyl-1D-myo-inositol (1-16:0, 2-16:1) | cytoplasm | - | PIS1 [YPR113W] | -
r_2455: PI synthase (1-16:1, 2-16:1), ER membrane | CDP-diacylglycerol (1-16:1, 2-16:1) + myo-inositol => 2 H+ + CMP + 1-phosphatidyl-1D-myo-inositol (1-16:1, 2-16:1) | cytoplasm | - | PIS1 [YPR113W] | -
r_2456: PI synthase (1-18:0, 2-16:1), ER membrane | CDP-diacylglycerol (1-18:0, 2-16:1) + myo-inositol => 2 H+ + CMP + 1-phosphatidyl-1D-myo-inositol (1-18:0, 2-16:1) | cytoplasm | - | PIS1 [YPR113W] | -
r_2457: PI synthase (1-18:1, 2-16:1), ER membrane | CDP-diacylglycerol (1-18:1, 2-16:1) + myo-inositol => 2 H+ + CMP + 1-phosphatidyl-1D-myo-inositol (1-18:1, 2-16:1) | cytoplasm | - | PIS1 [YPR113W] | -
r_2458: PI synthase (1-16:0, 2-18:1), ER membrane | CDP-diacylglycerol (1-16:0, 2-18:1) + myo-inositol => 2 H+ + CMP + 1-phosphatidyl-1D-myo-inositol (1-16:0, 2-18:1) | cytoplasm | - | PIS1 [YPR113W] | -
r_2459: PI synthase (1-16:1, 2-18:1), ER membrane | CDP-diacylglycerol (1-16:1, 2-18:1) + myo-inositol => 2 H+ + CMP + 1-phosphatidyl-1D-myo-inositol (1-16:1, 2-18:1) | cytoplasm | - | PIS1 [YPR113W] | -
r_2460: PI synthase (1-18:0, 2-18:1), ER membrane | CDP-diacylglycerol (1-18:0, 2-18:1) + myo-inositol => 2 H+ + CMP + 1-phosphatidyl-1D-myo-inositol (1-18:0, 2-18:1) | cytoplasm | - | PIS1 [YPR113W] | -
r_2461: PI synthase (1-18:1, 2-18:1), ER membrane | CDP-diacylglycerol (1-18:1, 2-18:1) + myo-inositol => 2 H+ + CMP + 1-phosphatidyl-1D-myo-inositol (1-18:1, 2-18:1) | cytoplasm | - | PIS1 [YPR113W] | -
r_2836: phosphatidylinositol 4-kinase (1-16:0, 2-16:1), Golgi membrane | H+ + 1-phosphatidyl-1D-myo-inositol (1-16:0, 2-16:1) + ATP => ADP + 1-phosphatidyl-1D-myo-inositol 4-phosphate (1-16:0, 2-16:1) | cytoplasm | - | FRQ1 [YDR373W] and PIK1 [YNL267W] | -
r_2837: phosphatidylinositol 4-kinase (1-16:1, 2-16:1), Golgi membrane | H+ + ATP + 1-phosphatidyl-1D-myo-inositol (1-16:1, 2-16:1) => ADP + 1-phosphatidyl-1D-myo-inositol 4-phosphate (1-16:1, 2-16:1) | cytoplasm | - | FRQ1 [YDR373W] and PIK1 [YNL267W] | -
r_2838: phosphatidylinositol 4-kinase (1-18:0, 2-16:1), Golgi membrane | H+ + ATP + 1-phosphatidyl-1D-myo-inositol (1-18:0, 2-16:1) => ADP + 1-phosphatidyl-1D-myo-inositol 4-phosphate (1-18:0, 2-16:1) | cytoplasm | - | FRQ1 [YDR373W] and PIK1 [YNL267W] | -
r_2839: phosphatidylinositol 4-kinase (1-18:1, 2-16:1), Golgi membrane | H+ + ATP + 1-phosphatidyl-1D-myo-inositol (1-18:1, 2-16:1) => ADP + 1-phosphatidyl-1D-myo-inositol 4-phosphate (1-18:1, 2-16:1) | cytoplasm | - | FRQ1 [YDR373W] and PIK1 [YNL267W] | -
r_2840: phosphatidylinositol 4-kinase (1-16:0, 2-18:1), Golgi membrane | H+ + ATP + 1-phosphatidyl-1D-myo-inositol (1-16:0, 2-18:1) => ADP + 1-phosphatidyl-1D-myo-inositol 4-phosphate (1-16:0, 2-18:1) | cytoplasm | - | FRQ1 [YDR373W] and PIK1 [YNL267W] | -
r_2841: phosphatidylinositol 4-kinase (1-16:1, 2-18:1), Golgi membrane | H+ + ATP + 1-phosphatidyl-1D-myo-inositol (1-16:1, 2-18:1) => ADP + 1-phosphatidyl-1D-myo-inositol 4-phosphate (1-16:1, 2-18:1) | cytoplasm | - | FRQ1 [YDR373W] and PIK1 [YNL267W] | -
r_2842: phosphatidylinositol 4-kinase (1-18:0, 2-18:1), Golgi membrane | H+ + ATP + 1-phosphatidyl-1D-myo-inositol (1-18:0, 2-18:1) => ADP + 1-phosphatidyl-1D-myo-inositol 4-phosphate (1-18:0, 2-18:1) | cytoplasm | - | FRQ1 [YDR373W] and PIK1 [YNL267W] | -
r_2843: phosphatidylinositol 4-kinase (1-18:1, 2-18:1), Golgi membrane | H+ + ATP + 1-phosphatidyl-1D-myo-inositol (1-18:1, 2-18:1) => ADP + 1-phosphatidyl-1D-myo-inositol 4-phosphate (1-18:1, 2-18:1) | cytoplasm | - | FRQ1 [YDR373W] and PIK1 [YNL267W] | -
r_2844: phosphatidylinositol 4-kinase (1-16:0, 2-16:1), nucleus | ATP + H+ + 1-phosphatidyl-1D-myo-inositol (1-16:0, 2-16:1) => ADP + 1-phosphatidyl-1D-myo-inositol 4-phosphate (1-16:0, 2-16:1) | cytoplasm | - | PIK1 [YNL267W] | -
r_2845: phosphatidylinositol 4-kinase (1-16:1, 2-16:1), nucleus | ATP + H+ + 1-phosphatidyl-1D-myo-inositol (1-16:1, 2-16:1) => ADP + 1-phosphatidyl-1D-myo-inositol 4-phosphate (1-16:1, 2-16:1) | cytoplasm | - | PIK1 [YNL267W] | -
r_2846: phosphatidylinositol 4-kinase (1-18:0, 2-16:1), nucleus | ATP + H+ + 1-phosphatidyl-1D-myo-inositol (1-18:0, 2-16:1) => ADP + 1-phosphatidyl-1D-myo-inositol 4-phosphate (1-18:0, 2-16:1) | cytoplasm | - | PIK1 [YNL267W] | -
r_2847: phosphatidylinositol 4-kinase (1-18:1, 2-16:1), nucleus | ATP + H+ + 1-phosphatidyl-1D-myo-inositol (1-18:1, 2-16:1) => ADP + 1-phosphatidyl-1D-myo-inositol 4-phosphate (1-18:1, 2-16:1) | cytoplasm | - | PIK1 [YNL267W] | -
r_2848: phosphatidylinositol 4-kinase (1-16:0, 2-18:1), nucleus | ATP + H+ + 1-phosphatidyl-1D-myo-inositol (1-16:0, 2-18:1) => ADP + 1-phosphatidyl-1D-myo-inositol 4-phosphate (1-16:0, 2-18:1) | cytoplasm | - | PIK1 [YNL267W] | -
r_2849: phosphatidylinositol 4-kinase (1-16:1, 2-18:1), nucleus | ATP + H+ + 1-phosphatidyl-1D-myo-inositol (1-16:1, 2-18:1) => ADP + 1-phosphatidyl-1D-myo-inositol 4-phosphate (1-16:1, 2-18:1) | cytoplasm | - | PIK1 [YNL267W] | -
r_2850: phosphatidylinositol 4-kinase (1-18:0, 2-18:1), nucleus | ATP + H+ + 1-phosphatidyl-1D-myo-inositol (1-18:0, 2-18:1) => ADP + 1-phosphatidyl-1D-myo-inositol 4-phosphate (1-18:0, 2-18:1) | cytoplasm | - | PIK1 [YNL267W] | -
r_2851: phosphatidylinositol 4-kinase (1-18:1, 2-18:1), nucleus | ATP + H+ + 1-phosphatidyl-1D-myo-inositol (1-18:1, 2-18:1) => ADP + 1-phosphatidyl-1D-myo-inositol 4-phosphate (1-18:1, 2-18:1) | cytoplasm | - | PIK1 [YNL267W] | -
r_3176: PI 3,5-P2 phosphatase (1-16:0, 2-16:1), cell envelope | H2O + 1-phosphatidyl-1D-myo-inositol 3,5-bisphosphate (1-16:0, 2-16:1) => 2 H+ + 1-phosphatidyl-1D-myo-inositol 3-phosphate (1-16:0, 2-16:1) + phosphate | cytoplasm | - | INP52 [YNL106C] or INP53 [YOR109W] | -
r_3112: PI 3-P phosphatase (1-16:0, 2-16:1), cell envelope | H2O + 1-phosphatidyl-1D-myo-inositol 3-phosphate (1-16:0, 2-16:1) => 2 H+ + 1-phosphatidyl-1D-myo-inositol (1-16:0, 2-16:1) + phosphate | cytoplasm | - | INP52 [YNL106C] or INP53 [YOR109W] | -
r_2820: phosphatidylinositol 4-kinase (1-16:0, 2-16:1), cell envelope | H+ + ATP + 1-phosphatidyl-1D-myo-inositol (1-16:0, 2-16:1) => ADP + 1-phosphatidyl-1D-myo-inositol 4-phosphate (1-16:0, 2-16:1) | cytoplasm | - | LSB6 [YJL100W] or STT4 [YLR305C] | -
r_3144: PI 4-P phosphatase (1-16:0, 2-16:1), cell envelope | 1-phosphatidyl-1D-myo-inositol 4-phosphate (1-16:0, 2-16:1) + H2O => 2 H+ + 1-phosphatidyl-1D-myo-inositol (1-16:0, 2-16:1) + phosphate | cytoplasm | - | INP52 [YNL106C] or INP53 [YOR109W] | -
r_3177: PI 3,5-P2 phosphatase (1-16:1, 2-16:1), cell envelope | H2O + 1-phosphatidyl-1D-myo-inositol 3,5-bisphosphate (1-16:1, 2-16:1) => 2 H+ + phosphate + 1-phosphatidyl-1D-myo-inositol 3-phosphate (1-16:1, 2-16:1) | cytoplasm | - | INP52 [YNL106C] or INP53 [YOR109W] | -
r_3113: PI 3-P phosphatase (1-16:1, 2-16:1), cell envelope | H2O + 1-phosphatidyl-1D-myo-inositol 3-phosphate (1-16:1, 2-16:1) => 2 H+ + 1-phosphatidyl-1D-myo-inositol (1-16:1, 2-16:1) + phosphate | cytoplasm | - | INP52 [YNL106C] or INP53 [YOR109W] | -
r_2821: phosphatidylinositol 4-kinase (1-16:1, 2-16:1), cell envelope | H+ + ATP + 1-phosphatidyl-1D-myo-inositol (1-16:1, 2-16:1) => ADP + 1-phosphatidyl-1D-myo-inositol 4-phosphate (1-16:1, 2-16:1) | cytoplasm | - | LSB6 [YJL100W] or STT4 [YLR305C] | -
r_3145: PI 4-P phosphatase (1-16:1, 2-16:1), cell envelope | 1-phosphatidyl-1D-myo-inositol 4-phosphate (1-16:1, 2-16:1) + H2O => 2 H+ + 1-phosphatidyl-1D-myo-inositol (1-16:1, 2-16:1) + phosphate | cytoplasm | - | INP52 [YNL106C] or INP53 [YOR109W] | -
r_3178: PI 3,5-P2 phosphatase (1-18:0, 2-16:1), cell envelope | H2O + 1-phosphatidyl-1D-myo-inositol 3,5-bisphosphate (1-18:0, 2-16:1) => 2 H+ + phosphate + 1-phosphatidyl-1D-myo-inositol 3-phosphate (1-18:0, 2-16:1) | cytoplasm | - | INP52 [YNL106C] or INP53 [YOR109W] | -
r_3114: PI 3-P phosphatase (1-18:0, 2-16:1), cell envelope | H2O + 1-phosphatidyl-1D-myo-inositol 3-phosphate (1-18:0, 2-16:1) => 2 H+ + 1-phosphatidyl-1D-myo-inositol (1-18:0, 2-16:1) + phosphate | cytoplasm | - | INP52 [YNL106C] or INP53 [YOR109W] | -
r_2822: phosphatidylinositol 4-kinase (1-18:0, 2-16:1), cell envelope | H+ + ATP + 1-phosphatidyl-1D-myo-inositol (1-18:0, 2-16:1) => ADP + 1-phosphatidyl-1D-myo-inositol 4-phosphate (1-18:0, 2-16:1) | cytoplasm | - | LSB6 [YJL100W] or STT4 [YLR305C] | -
r_3146: PI 4-P phosphatase (1-18:0, 2-16:1), cell envelope | 1-phosphatidyl-1D-myo-inositol 4-phosphate (1-18:0, 2-16:1) + H2O => 2 H+ + 1-phosphatidyl-1D-myo-inositol (1-18:0, 2-16:1) + phosphate | cytoplasm | - | INP52 [YNL106C] or INP53 [YOR109W] | -
r_3179: PI 3,5-P2 phosphatase (1-18:1, 2-16:1), cell envelope | H2O + 1-phosphatidyl-1D-myo-inositol 3,5-bisphosphate (1-18:1, 2-16:1) => 2 H+ + phosphate + 1-phosphatidyl-1D-myo-inositol 3-phosphate (1-18:1, 2-16:1) | cytoplasm | - | INP52 [YNL106C] or INP53 [YOR109W] | -
r_3115: PI 3-P phosphatase (1-18:1, 2-16:1), cell envelope | H2O + 1-phosphatidyl-1D-myo-inositol 3-phosphate (1-18:1, 2-16:1) => 2 H+ + 1-phosphatidyl-1D-myo-inositol (1-18:1, 2-16:1) + phosphate | cytoplasm | - | INP52 [YNL106C] or INP53 [YOR109W] | -
r_2823: phosphatidylinositol 4-kinase (1-18:1, 2-16:1), cell envelope | H+ + ATP + 1-phosphatidyl-1D-myo-inositol (1-18:1, 2-16:1) => ADP + 1-phosphatidyl-1D-myo-inositol 4-phosphate (1-18:1, 2-16:1) | cytoplasm | - | LSB6 [YJL100W] or STT4 [YLR305C] | -
r_3147: PI 4-P phosphatase (1-18:1, 2-16:1), cell envelope | 1-phosphatidyl-1D-myo-inositol 4-phosphate (1-18:1, 2-16:1) + H2O => 2 H+ + 1-phosphatidyl-1D-myo-inositol (1-18:1, 2-16:1) + phosphate | cytoplasm | - | INP52 [YNL106C] or INP53 [YOR109W] | -
r_3180: PI 3,5-P2 phosphatase (1-16:0, 2-18:1), cell envelope | H2O + 1-phosphatidyl-1D-myo-inositol 3,5-bisphosphate (1-16:0, 2-18:1) => 2 H+ + phosphate + 1-phosphatidyl-1D-myo-inositol 3-phosphate (1-16:0, 2-18:1) | cytoplasm | - | INP52 [YNL106C] or INP53 [YOR109W] | -
r_3116: PI 3-P phosphatase (1-16:0, 2-18:1), cell envelope | H2O + 1-phosphatidyl-1D-myo-inositol 3-phosphate (1-16:0, 2-18:1) => 2 H+ + 1-phosphatidyl-1D-myo-inositol (1-16:0, 2-18:1) + phosphate | cytoplasm | - | INP52 [YNL106C] or INP53 [YOR109W] | -
r_2824: phosphatidylinositol 4-kinase (1-16:0, 2-18:1), cell envelope | H+ + ATP + 1-phosphatidyl-1D-myo-inositol (1-16:0, 2-18:1) => ADP + 1-phosphatidyl-1D-myo-inositol 4-phosphate (1-16:0, 2-18:1) | cytoplasm | - | LSB6 [YJL100W] or STT4 [YLR305C] | -
r_3148: PI 4-P phosphatase (1-16:0, 2-18:1), cell envelope | 1-phosphatidyl-1D-myo-inositol 4-phosphate (1-16:0, 2-18:1) + H2O => 2 H+ + 1-phosphatidyl-1D-myo-inositol (1-16:0, 2-18:1) + phosphate | cytoplasm | - | INP52 [YNL106C] or INP53 [YOR109W] | -
r_3181: PI 3,5-P2 phosphatase (1-16:1, 2-18:1), cell envelope | H2O + 1-phosphatidyl-1D-myo-inositol 3,5-bisphosphate (1-16:1, 2-18:1) => 2 H+ + phosphate + 1-phosphatidyl-1D-myo-inositol 3-phosphate (1-16:1, 2-18:1) | cytoplasm | - | INP52 [YNL106C] or INP53 [YOR109W] | -
r_3117: PI 3-P phosphatase (1-16:1, 2-18:1), cell envelope | H2O + 1-phosphatidyl-1D-myo-inositol 3-phosphate (1-16:1, 2-18:1) => 2 H+ + 1-phosphatidyl-1D-myo-inositol (1-16:1, 2-18:1) + phosphate | cytoplasm | - | INP52 [YNL106C] or INP53 [YOR109W] | -
r_2825: phosphatidylinositol 4-kinase (1-16:1, 2-18:1), cell envelope | H+ + ATP + 1-phosphatidyl-1D-myo-inositol (1-16:1, 2-18:1) => ADP + 1-phosphatidyl-1D-myo-inositol 4-phosphate (1-16:1, 2-18:1) | cytoplasm | - | LSB6 [YJL100W] or STT4 [YLR305C] | -
r_3149: PI 4-P phosphatase (1-16:1, 2-18:1), cell envelope | 1-phosphatidyl-1D-myo-inositol 4-phosphate (1-16:1, 2-18:1) + H2O => 2 H+ + 1-phosphatidyl-1D-myo-inositol (1-16:1, 2-18:1) + phosphate | cytoplasm | - | INP52 [YNL106C] or INP53 [YOR109W] | -
r_3182: PI 3,5-P2 phosphatase (1-18:0, 2-18:1), cell envelope | H2O + 1-phosphatidyl-1D-myo-inositol 3,5-bisphosphate (1-18:0, 2-18:1) => 2 H+ + phosphate + 1-phosphatidyl-1D-myo-inositol 3-phosphate (1-18:0, 2-18:1) | cytoplasm | - | INP52 [YNL106C] or INP53 [YOR109W] | -
r_3118: PI 3-P phosphatase (1-18:0, 2-18:1), cell envelope | H2O + 1-phosphatidyl-1D-myo-inositol 3-phosphate (1-18:0, 2-18:1) => 2 H+ + 1-phosphatidyl-1D-myo-inositol (1-18:0, 2-18:1) + phosphate | cytoplasm | - | INP52 [YNL106C] or INP53 [YOR109W] | -
r_2826: phosphatidylinositol 4-kinase (1-18:0, 2-18:1), cell envelope | H+ + ATP + 1-phosphatidyl-1D-myo-inositol (1-18:0, 2-18:1) => ADP + 1-phosphatidyl-1D-myo-inositol 4-phosphate (1-18:0, 2-18:1) | cytoplasm | - | LSB6 [YJL100W] or STT4 [YLR305C] | -
r_3150: PI 4-P phosphatase (1-18:0, 2-18:1), cell envelope | 1-phosphatidyl-1D-myo-inositol 4-phosphate (1-18:0, 2-18:1) + H2O => 2 H+ + 1-phosphatidyl-1D-myo-inositol (1-18:0, 2-18:1) + phosphate | cytoplasm | - | INP52 [YNL106C] or INP53 [YOR109W] | -
r_3183: PI 3,5-P2 phosphatase (1-18:1, 2-18:1), cell envelope | H2O + 1-phosphatidyl-1D-myo-inositol 3,5-bisphosphate (1-18:1, 2-18:1) => 2 H+ + phosphate + 1-phosphatidyl-1D-myo-inositol 3-phosphate (1-18:1, 2-18:1) | cytoplasm | - | INP52 [YNL106C] or INP53 [YOR109W] | -
r_3119: PI 3-P phosphatase (1-18:1, 2-18:1), cell envelope | H2O + 1-phosphatidyl-1D-myo-inositol 3-phosphate (1-18:1, 2-18:1) => 2 H+ + 1-phosphatidyl-1D-myo-inositol (1-18:1, 2-18:1) + phosphate | cytoplasm | - | INP52 [YNL106C] or INP53 [YOR109W] | -
r_2827: phosphatidylinositol 4-kinase (1-18:1, 2-18:1), cell envelope | H+ + ATP + 1-phosphatidyl-1D-myo-inositol (1-18:1, 2-18:1) => ADP + 1-phosphatidyl-1D-myo-inositol 4-phosphate (1-18:1, 2-18:1) | cytoplasm | - | LSB6 [YJL100W] or STT4 [YLR305C] | -
r_3151: PI 4-P phosphatase (1-18:1, 2-18:1), cell envelope | 1-phosphatidyl-1D-myo-inositol 4-phosphate (1-18:1, 2-18:1) + H2O => 2 H+ + 1-phosphatidyl-1D-myo-inositol (1-18:1, 2-18:1) + phosphate | cytoplasm | - | INP52 [YNL106C] or INP53 [YOR109W] | -
r_3184: PI 3,5-P2 phosphatase (1-16:0, 2-16:1), cytoplasm | H2O + 1-phosphatidyl-1D-myo-inositol 3,5-bisphosphate (1-16:0, 2-16:1) => 2 H+ + phosphate + 1-phosphatidyl-1D-myo-inositol 3-phosphate (1-16:0, 2-16:1) | cytoplasm | - | INP52 [YNL106C] or INP53 [YOR109W] | -
r_3120: PI 3-P phosphatase (1-16:0, 2-16:1), cytoplasm | H2O + 1-phosphatidyl-1D-myo-inositol 3-phosphate (1-16:0, 2-16:1) => 2 H+ + phosphate + 1-phosphatidyl-1D-myo-inositol (1-16:0, 2-16:1) | cytoplasm | - | YMR1 [YJR110W] or INP52 [YNL106C] or INP53 [YOR109W] | -
r_3185: PI 3,5-P2 phosphatase (1-16:1, 2-16:1), cytoplasm | H2O + 1-phosphatidyl-1D-myo-inositol 3,5-bisphosphate (1-16:1, 2-16:1) => 2 H+ + phosphate + 1-phosphatidyl-1D-myo-inositol 3-phosphate (1-16:1, 2-16:1) | cytoplasm | - | INP52 [YNL106C] or INP53 [YOR109W] | -
r_3121: PI 3-P phosphatase (1-16:1, 2-16:1), cytoplasm | H2O + 1-phosphatidyl-1D-myo-inositol 3-phosphate (1-16:1, 2-16:1) => 2 H+ + phosphate + 1-phosphatidyl-1D-myo-inositol (1-16:1, 2-16:1) | cytoplasm | - | YMR1 [YJR110W] or INP52 [YNL106C] or INP53 [YOR109W] | -
r_3186: PI 3,5-P2 phosphatase (1-18:0, 2-16:1), cytoplasm | H2O + 1-phosphatidyl-1D-myo-inositol 3,5-bisphosphate (1-18:0, 2-16:1) => 2 H+ + phosphate + 1-phosphatidyl-1D-myo-inositol 3-phosphate (1-18:0, 2-16:1) | cytoplasm | - | INP52 [YNL106C] or INP53 [YOR109W] | -
r_3122: PI 3-P phosphatase (1-18:0, 2-16:1), cytoplasm | H2O + 1-phosphatidyl-1D-myo-inositol 3-phosphate (1-18:0, 2-16:1) => 2 H+ + phosphate + 1-phosphatidyl-1D-myo-inositol (1-18:0, 2-16:1) | cytoplasm | - | YMR1 [YJR110W] or INP52 [YNL106C] or INP53 [YOR109W] | -
r_3187: PI 3,5-P2 phosphatase (1-18:1, 2-16:1), cytoplasm | H2O + 1-phosphatidyl-1D-myo-inositol 3,5-bisphosphate (1-18:1, 2-16:1) => 2 H+ + phosphate + 1-phosphatidyl-1D-myo-inositol 3-phosphate (1-18:1, 2-16:1) | cytoplasm | - | INP52 [YNL106C] or INP53 [YOR109W] | -
r_3123: PI 3-P phosphatase (1-18:1, 2-16:1), cytoplasm | H2O + 1-phosphatidyl-1D-myo-inositol 3-phosphate (1-18:1, 2-16:1) => 2 H+ + phosphate + 1-phosphatidyl-1D-myo-inositol (1-18:1, 2-16:1) | cytoplasm | - | YMR1 [YJR110W] or INP52 [YNL106C] or INP53 [YOR109W] | -
r_3188: PI 3,5-P2 phosphatase (1-16:0, 2-18:1), cytoplasm | H2O + 1-phosphatidyl-1D-myo-inositol 3,5-bisphosphate (1-16:0, 2-18:1) => 2 H+ + phosphate + 1-phosphatidyl-1D-myo-inositol 3-phosphate (1-16:0, 2-18:1) | cytoplasm | - | INP52 [YNL106C] or INP53 [YOR109W] | -
r_3124: PI 3-P phosphatase (1-16:0, 2-18:1), cytoplasm | H2O + 1-phosphatidyl-1D-myo-inositol 3-phosphate (1-16:0, 2-18:1) => 2 H+ + phosphate + 1-phosphatidyl-1D-myo-inositol (1-16:0, 2-18:1) | cytoplasm | - | YMR1 [YJR110W] or INP52 [YNL106C] or INP53 [YOR109W] | -
r_3189: PI 3,5-P2 phosphatase (1-16:1, 2-18:1), cytoplasm | H2O + 1-phosphatidyl-1D-myo-inositol 3,5-bisphosphate (1-16:1, 2-18:1) => 2 H+ + phosphate + 1-phosphatidyl-1D-myo-inositol 3-phosphate (1-16:1, 2-18:1) | cytoplasm | - | INP52 [YNL106C] or INP53 [YOR109W] | -
r_3125: PI 3-P phosphatase (1-16:1, 2-18:1), cytoplasm | H2O + 1-phosphatidyl-1D-myo-inositol 3-phosphate (1-16:1, 2-18:1) => 2 H+ + phosphate + 1-phosphatidyl-1D-myo-inositol (1-16:1, 2-18:1) | cytoplasm | - | YMR1 [YJR110W] or INP52 [YNL106C] or INP53 [YOR109W] | -
r_3190: PI 3,5-P2 phosphatase (1-18:0, 2-18:1), cytoplasm | H2O + 1-phosphatidyl-1D-myo-inositol 3,5-bisphosphate (1-18:0, 2-18:1) => 2 H+ + phosphate + 1-phosphatidyl-1D-myo-inositol 3-phosphate (1-18:0, 2-18:1) | cytoplasm | - | INP52 [YNL106C] or INP53 [YOR109W] | -
r_3126: PI 3-P phosphatase (1-18:0, 2-18:1), cytoplasm | H2O + 1-phosphatidyl-1D-myo-inositol 3-phosphate (1-18:0, 2-18:1) => 2 H+ + phosphate + 1-phosphatidyl-1D-myo-inositol (1-18:0, 2-18:1) | cytoplasm | - | YMR1 [YJR110W] or INP52 [YNL106C] or INP53 [YOR109W] | -
r_3191: PI 3,5-P2 phosphatase (1-18:1, 2-18:1), cytoplasm | H2O + 1-phosphatidyl-1D-myo-inositol 3,5-bisphosphate (1-18:1, 2-18:1) => 2 H+ + phosphate + 1-phosphatidyl-1D-myo-inositol 3-phosphate (1-18:1, 2-18:1) | cytoplasm | - | INP52 [YNL106C] or INP53 [YOR109W] | -
r_3127: PI 3-P phosphatase (1-18:1, 2-18:1), cytoplasm | H2O + 1-phosphatidyl-1D-myo-inositol 3-phosphate (1-18:1, 2-18:1) => 2 H+ + phosphate + 1-phosphatidyl-1D-myo-inositol (1-18:1, 2-18:1) | cytoplasm | - | YMR1 [YJR110W] or INP52 [YNL106C] or INP53 [YOR109W] | -
r_3192: PI 4,5-P2 phosphatase (1-16:0, 2-16:1), cell envelope | 1-phosphatidyl-1D-myo-inositol 4,5-bisphosphate (1-16:0, 2-16:1) + H2O => 2 H+ + 1-phosphatidyl-1D-myo-inositol 4-phosphate (1-16:0, 2-16:1) + phosphate | cytoplasm | - | INP51 [YIL002C] or INP52 [YNL106C] or INP53 [YOR109W] | -
r_3193: PI 4,5-P2 phosphatase (1-16:1, 2-16:1), cell envelope | 1-phosphatidyl-1D-myo-inositol 4,5-bisphosphate (1-16:1, 2-16:1) + H2O => 2 H+ + 1-phosphatidyl-1D-myo-inositol 4-phosphate (1-16:1, 2-16:1) + phosphate | cytoplasm | - | INP51 [YIL002C] or INP52 [YNL106C] or INP53 [YOR109W] | -
r_3194: PI 4,5-P2 phosphatase (1-18:0, 2-16:1), cell envelope | 1-phosphatidyl-1D-myo-inositol 4,5-bisphosphate (1-18:0, 2-16:1) + H2O => 2 H+ + 1-phosphatidyl-1D-myo-inositol 4-phosphate (1-18:0, 2-16:1) + phosphate | cytoplasm | - | INP51 [YIL002C] or INP52 [YNL106C] or INP53 [YOR109W] | -
r_3195: PI 4,5-P2 phosphatase (1-18:1, 2-16:1), cell envelope | 1-phosphatidyl-1D-myo-inositol 4,5-bisphosphate (1-18:1, 2-16:1) + H2O => 2 H+ + 1-phosphatidyl-1D-myo-inositol 4-phosphate (1-18:1, 2-16:1) + phosphate | cytoplasm | - | INP51 [YIL002C] or INP52 [YNL106C] or INP53 [YOR109W] | -
r_3196: PI 4,5-P2 phosphatase (1-16:0, 2-18:1), cell envelope | 1-phosphatidyl-1D-myo-inositol 4,5-bisphosphate (1-16:0, 2-18:1) + H2O => 2 H+ + 1-phosphatidyl-1D-myo-inositol 4-phosphate (1-16:0, 2-18:1) + phosphate | cytoplasm | - | INP51 [YIL002C] or INP52 [YNL106C] or INP53 [YOR109W] | -
r_3197: PI 4,5-P2 phosphatase (1-16:1, 2-18:1), cell envelope | 1-phosphatidyl-1D-myo-inositol 4,5-bisphosphate (1-16:1, 2-18:1) + H2O => 2 H+ + 1-phosphatidyl-1D-myo-inositol 4-phosphate (1-16:1, 2-18:1) + phosphate | cytoplasm | - | INP51 [YIL002C] or INP52 [YNL106C] or INP53 [YOR109W] | -
r_3198: PI 4,5-P2 phosphatase (1-18:0, 2-18:1), cell envelope | 1-phosphatidyl-1D-myo-inositol 4,5-bisphosphate (1-18:0, 2-18:1) + H2O => 2 H+ + 1-phosphatidyl-1D-myo-inositol 4-phosphate (1-18:0, 2-18:1) + phosphate | cytoplasm | - | INP51 [YIL002C] or INP52 [YNL106C] or INP53 [YOR109W] | -
r_3199: PI 4,5-P2 phosphatase (1-18:1, 2-18:1), cell envelope | 1-phosphatidyl-1D-myo-inositol 4,5-bisphosphate (1-18:1, 2-18:1) + H2O => 2 H+ + 1-phosphatidyl-1D-myo-inositol 4-phosphate (1-18:1, 2-18:1) + phosphate | cytoplasm | - | INP51 [YIL002C] or INP52 [YNL106C] or INP53 [YOR109W] | -
r_3200: PI 4,5-P2 phosphatase (1-16:0, 2-16:1), cytoplasm | H2O + 1-phosphatidyl-1D-myo-inositol 4,5-bisphosphate (1-16:0, 2-16:1) => 2 H+ + phosphate + 1-phosphatidyl-1D-myo-inositol 4-phosphate (1-16:0, 2-16:1) | cytoplasm | - | INP51 [YIL002C] or INP52 [YNL106C] or INP53 [YOR109W] | -
r_3152: PI 4-P phosphatase (1-16:0, 2-16:1), cytoplasm | H2O + 1-phosphatidyl-1D-myo-inositol 4-phosphate (1-16:0, 2-16:1) => 2 H+ + phosphate + 1-phosphatidyl-1D-myo-inositol (1-16:0, 2-16:1) | cytoplasm | - | INP52 [YNL106C] or INP53 [YOR109W] | -
r_3201: PI 4,5-P2 phosphatase (1-16:1, 2-16:1), cytoplasm | H2O + 1-phosphatidyl-1D-myo-inositol 4,5-bisphosphate (1-16:1, 2-16:1) => 2 H+ + phosphate + 1-phosphatidyl-1D-myo-inositol 4-phosphate (1-16:1, 2-16:1) | cytoplasm | - | INP51 [YIL002C] or INP52 [YNL106C] or INP53 [YOR109W] | -
r_3153: PI 4-P phosphatase (1-16:1, 2-16:1), cytoplasm | H2O + 1-phosphatidyl-1D-myo-inositol 4-phosphate (1-16:1, 2-16:1) => 2 H+ + phosphate + 1-phosphatidyl-1D-myo-inositol (1-16:1, 2-16:1) | cytoplasm | - | INP52 [YNL106C] or INP53 [YOR109W] | -
r_3202: PI 4,5-P2 phosphatase (1-18:0, 2-16:1), cytoplasm | H2O + 1-phosphatidyl-1D-myo-inositol 4,5-bisphosphate (1-18:0, 2-16:1) => 2 H+ + phosphate + 1-phosphatidyl-1D-myo-inositol 4-phosphate (1-18:0, 2-16:1) | cytoplasm | - | INP51 [YIL002C] or INP52 [YNL106C] or INP53 [YOR109W] | -
r_3154: PI 4-P phosphatase (1-18:0, 2-16:1), cytoplasm | H2O + 1-phosphatidyl-1D-myo-inositol 4-phosphate (1-18:0, 2-16:1) => 2 H+ + phosphate + 1-phosphatidyl-1D-myo-inositol (1-18:0, 2-16:1) | cytoplasm | - | INP52 [YNL106C] or INP53 [YOR109W] | -
r_3203: PI 4,5-P2 phosphatase (1-18:1, 2-16:1), cytoplasm | H2O + 1-phosphatidyl-1D-myo-inositol 4,5-bisphosphate (1-18:1, 2-16:1) => 2 H+ + phosphate + 1-phosphatidyl-1D-myo-inositol 4-phosphate (1-18:1, 2-16:1) | cytoplasm | - | INP51 [YIL002C] or INP52 [YNL106C] or INP53 [YOR109W] | -
r_3155: PI 4-P phosphatase (1-18:1, 2-16:1), cytoplasm | H2O + 1-phosphatidyl-1D-myo-inositol 4-phosphate (1-18:1, 2-16:1) => 2 H+ + phosphate + 1-phosphatidyl-1D-myo-inositol (1-18:1, 2-16:1) | cytoplasm | - | INP52 [YNL106C] or INP53 [YOR109W] | -
r_3204: PI 4,5-P2 phosphatase (1-16:0, 2-18:1), cytoplasm | H2O + 1-phosphatidyl-1D-myo-inositol 4,5-bisphosphate (1-16:0, 2-18:1) => 2 H+ + phosphate + 1-phosphatidyl-1D-myo-inositol 4-phosphate (1-16:0, 2-18:1) | cytoplasm | - | INP51 [YIL002C] or INP52 [YNL106C] or INP53 [YOR109W] | -
r_3156: PI 4-P phosphatase (1-16:0, 2-18:1), cytoplasm | H2O + 1-phosphatidyl-1D-myo-inositol 4-phosphate (1-16:0, 2-18:1) => 2 H+ + phosphate + 1-phosphatidyl-1D-myo-inositol (1-16:0, 2-18:1) | cytoplasm | - | INP52 [YNL106C] or INP53 [YOR109W] | -
r_3205: PI 4,5-P2 phosphatase (1-16:1, 2-18:1), cytoplasm | H2O + 1-phosphatidyl-1D-myo-inositol 4,5-bisphosphate (1-16:1, 2-18:1) => 2 H+ + phosphate + 1-phosphatidyl-1D-myo-inositol 4-phosphate (1-16:1, 2-18:1) | cytoplasm | - | INP51 [YIL002C] or INP52 [YNL106C] or INP53 [YOR109W] | -
r_3157: PI 4-P phosphatase (1-16:1, 2-18:1), cytoplasm | H2O + 1-phosphatidyl-1D-myo-inositol 4-phosphate (1-16:1, 2-18:1) => 2 H+ + phosphate + 1-phosphatidyl-1D-myo-inositol (1-16:1, 2-18:1) | cytoplasm | - | INP52 [YNL106C] or INP53 [YOR109W] | -
r_3206: PI 4,5-P2 phosphatase (1-18:0, 2-18:1), cytoplasm | H2O + 1-phosphatidyl-1D-myo-inositol 4,5-bisphosphate (1-18:0, 2-18:1) => 2 H+ + phosphate + 1-phosphatidyl-1D-myo-inositol 4-phosphate (1-18:0, 2-18:1) | cytoplasm | - | INP51 [YIL002C] or INP52 [YNL106C] or INP53 [YOR109W] | -
r_3158: PI 4-P phosphatase (1-18:0, 2-18:1), cytoplasm | H2O + 1-phosphatidyl-1D-myo-inositol 4-phosphate (1-18:0, 2-18:1) => 2 H+ + phosphate + 1-phosphatidyl-1D-myo-inositol (1-18:0, 2-18:1) | cytoplasm | - | INP52 [YNL106C] or INP53 [YOR109W] | -
r_3207: PI 4,5-P2 phosphatase (1-18:1, 2-18:1), cytoplasm | H2O + 1-phosphatidyl-1D-myo-inositol 4,5-bisphosphate (1-18:1, 2-18:1) => 2 H+ + phosphate + 1-phosphatidyl-1D-myo-inositol 4-phosphate (1-18:1, 2-18:1) | cytoplasm | - | INP51 [YIL002C] or INP52 [YNL106C] or INP53 [YOR109W] | -
r_3159: PI 4-P phosphatase (1-18:1, 2-18:1), cytoplasm | H2O + 1-phosphatidyl-1D-myo-inositol 4-phosphate (1-18:1, 2-18:1) => 2 H+ + phosphate + 1-phosphatidyl-1D-myo-inositol (1-18:1, 2-18:1) | cytoplasm | - | INP52 [YNL106C] or INP53 [YOR109W] | -